One subsystem of Oxford Tomato Core Model (cropsinsilico/ODE_FBA_Photosynthesis2021), a genome-scale metabolic model of an organism or community that the file does not name: 13 reactions.

- 5-METHYL-THF + HOMO-CYS -> Tetrahydrofolate + L-Methionine in the plastid. HOMOCYSMETB12-RXN:5-methyltetrahydrofolate--homocysteine S-methyltransferase (EC 2.1.1.13), no gene assigned.
- Formate [plastid] + 0.1 aATP [plastid] + Tetrahydrofolate [plastid] + 0.9 ATP [plastid] + 0.4 H+ [plastid] -> 0.8 ADP [plastid] + 0.2 aADP [plastid] + 10-FORMYL-THF [plastid] + 0.3 aPi [cytoplasm] + 0.7 Pi [cytoplasm]. FORMATETHFLIG-RXN:Formate--tetrahydrofolate ligase (EC 6.3.4.3), no gene assigned.
- 10-FORMYL-THF + H2O -> Tetrahydrofolate + H+ + Formate in the plastid. FORMYLTHFDEFORMYL-RXN:Formyltetrahydrofolate deformylase (EC 3.5.1.10), no gene assigned.
- L-Serine + Tetrahydrofolate <-> H2O + METHYLENE-THF + Glycine in the plastid. GLYOHMETRANS-RXN:NIL (EC 2.1.2.1), no gene assigned.
- HOMO-CYS + 5-METHYL-THF -> L-Methionine + Tetrahydrofolate in the cytoplasm. HOMOCYSMETB12-RXN:5-methyltetrahydrofolate--homocysteine S-methyltransferase (EC 2.1.1.13), no gene assigned.
- Tetrahydrofolate + L-Serine <-> H2O + METHYLENE-THF + Glycine in the cytoplasm. GLYOHMETRANS-RXN:NIL (EC 2.1.2.1), no gene assigned.
- NADH + METHYLENE-THF + H+ -> 5-METHYL-THF + NAD in the cytoplasm. 1.5.1.20-RXN:Methylenetetrahydrofolate reductase (NADPH), no gene assigned.
- NADP + METHYLENE-THF -> NADPH + 5-10-METHENYL-THF in the cytoplasm. METHYLENETHFDEHYDROG-NADP-RXN:Methylenetetrahydrofolate dehydrogenase (NADP+) (EC 1.5.1.5), no gene assigned.
- H2O + 5-10-METHENYL-THF -> 10-FORMYL-THF + H+ in the cytoplasm. METHENYLTHFCYCLOHYDRO-RXN:Methenyltetrahydrofolate cyclohydrolase (EC 3.5.4.9), no gene assigned.
- NADPH + H+ + Dihydrofolate -> Tetrahydrofolate + NADP in the mitochondrion. DIHYDROFOLATEREDUCT-RXN:Dihydrofolate reductase (EC 1.5.1.3), no gene assigned.
- Tetrahydrofolate + L-Serine <-> Glycine + H2O + METHYLENE-THF in the mitochondrion. GLYOHMETRANS-RXN:NIL (EC 2.1.2.1), no gene assigned.
- NAD + Tetrahydrofolate + Glycine -> CARBON-DIOXIDE + NH3 + NADH + METHYLENE-THF in the mitochondrion. GCVMULTI-RXN:NIL, no gene assigned.
- METHYLENE-THF + dUMP -> dTMP + Dihydrofolate in the mitochondrion. THYMIDYLATESYN-RXN:Thymidylate synthase (EC 2.1.1.45), no gene assigned.

Subsystem: formylTHF biosynthesis I